blankName (saracardoso/Metabolic_Models): Serotonin and melatonin biosynthesis
Organism: Homo sapiens
13 reactions and 29 genes.

1. MAR04537, EC 1.14.16.4
   O2 + tetrahydrobiopterin + tryptophan → 4alpha-hydroxytetrahydrobiopterin + 5-hydroxy-L-tryptophan  (cytosol)
   Genes: TPH1 or TPH2
   KEGG R07213; MetaNetX MNXR107187 Closed in the default model.

2. MAR04545, EC 4.1.1.28
   5-hydroxy-L-tryptophan + H+ → CO2 + serotonin  (cytosol)
   Genes: DDC
   Evidence: PMID 11513473
   Rhea 18534, 18533; KEGG R02701; MetaNetX MNXR107676, MNXR95078

3. MAR04546, EC 2.3.1.87
   acetyl-CoA + serotonin → CoA + H+ + N-acetyl-serotonin  (cytosol)
   Genes: AANAT
   KEGG R02911

4. MAR04547, EC 2.1.1.4
   N-acetyl-serotonin + SAM → H+ + melatonin + SAH  (cytosol)
   Genes: ASMT
   KEGG R03130

5. MAR04548, EC 1.14.14.1
   6-hydroxymelatonin + H+ ⇌ hydroxide + melatonin  (cytosol)
   Genes: CYP1B1 or CYP1A1 or CYP1A2
   Evidence: PMID 12044950
   KEGG R03629; MetaNetX MNXR103669, MNXR108309

6. MAR04552
   hydroxide + melatonin → melatonin radical  (cytosol)
   Evidence: PMID 12044950 Closed in the default model.

7. MAR04550, EC 1.13.11.52
   melatonin + O2 → formyl-N-acetyl-5-methoxykynurenamine  (cytosol)
   Genes: IDO1 or IDO2
   Evidence: PMID 12044950, 12044950
   KEGG R03628; MetaNetX MNXR101457, MNXR108308 Closed in the default model.

8. MAR04558, EC 1.4.3.4
   H2O + O2 + serotonin → 5-hydroxyindoleacetaldehyde + H+ + H2O2 + NH3  (cytosol)
   Genes: MAOB or MAOA
   KEGG R02908; MetaNetX MNXR95082

9. MAR04559, EC 1.2.1.3
   5-hydroxyindoleacetaldehyde + H2O + NAD+ → 5-hydroxyindoleacetate + 2 H+ + NADH  (cytosol)
   Genes: ALDH3A2 or ALDH2 or ALDH1B1 or ALDH9A1 or ALDH7A1
   Evidence: PMID 8155713, 8605195
   KEGG R04903; MetaNetX MNXR109205, MNXR95081

10. MAR04560, EC 1.2.3.1
   5-hydroxyindoleacetaldehyde + H2O + O2 → 5-hydroxyindoleacetate + H+ + H2O2  (cytosol)
   Genes: AOX1
   Evidence: PMID 11569919, 16143537
   KEGG R04904; MetaNetX MNXR109206, MNXR95080 Closed in the default model.

11. MAR04561, EC 1.1.1.1
   5-hydroxyindoleacetaldehyde + H+ + NADPH ⇌ 5-hydroxytryptophol + NADP+  (cytosol)
   Genes: ADHFE1 or ADH6 or ADH1A or ADH7 or ADH1B or ADH5 or ADH4 or ADH1C
   Evidence: PMID 10336614, 10336614, 10336614
   MetaNetX MNXR103537

12. MAR04563, EC 2.1.1.6
   5-hydroxytryptophol + SAM → 5-methoxytryptophol + H+ + SAH  (cytosol)
   Genes: COMT or LRRC51 or TOMT
   Evidence: PMID 7743212, 11821057
   MetaNetX MNXR103698

13. MAR04553
   cyclic-3-hydroxymelatonin + H2O → hydroxide + melatonin radical  (cytosol)
   Evidence: PMID 12044950 Closed in the default model.

Genes: TPH1, TPH2, DDC, AANAT, ASMT, CYP1B1, CYP1A1, CYP1A2, IDO1, IDO2, MAOB, MAOA, ALDH3A2, ALDH2, ALDH1B1, ALDH9A1, ALDH7A1, AOX1, ADHFE1, ADH6, ADH1A, ADH7, ADH1B, ADH5, ADH4, ADH1C, COMT, LRRC51, TOMT